Glutathione metabolism - Mycoplasma leachii 99/014/6
KEGG pathway mlh00480
Organism: Mycoplasma leachii 99/014/6 (Prokaryotes > Bacteria > Mycoplasmatota > Mycoplasma)
Derived from the reference map by orthology, which does not show that the pathway is active here.
Class: Metabolism > Metabolism of other amino acids

Reactions:
Cys-Gly => Glycine + L-Cysteine. Cys-Gly + H2O <=> L-Cysteine + Glycine (R00899, EC 3.4.11.1). Catalysed by leucyl aminopeptidase: pepA1 (MLEA_004120), pepA2 (MLEA_004400).
R-S-Cysteinylglycine => S-Substituted L-cysteine + Glycine. R-S-Cysteinylglycine + H2O <=> S-Substituted L-cysteine + Glycine (R04951, EC 3.4.11.1). Catalysed by leucyl aminopeptidase: pepA1, pepA2.
NADP+ => NADPH. 6-Phospho-D-gluconate + NADP+ <=> D-Ribulose 5-phosphate + CO2 + NADPH + H+ (R01528, EC 1.1.1.44). Catalysed by 6-phosphogluconate dehydrogenase: MLEA_002740.
